Geobacter metallireducens GS-15 (cnapy-org/metabolic-pathway-maps): Nitrogen Metabolism
Organism: Geobacter metallireducens GS-15
11 reactions and 27 genes.

reaction | equation | compartment | EC | gene rule | PMID
AGMDA: Agmatine deaminase | Agmatine + H2O → N-Carbamoylputrescine + H+ + Ammonium | cytosol | 3.5.3.12 | aguA | -
CBPAH: N-carbamoylputrescine amidohydrolase | N-Carbamoylputrescine + 2 H2O + 2 H+ → Bicarbonate + Ammonium + Putrescine | cytosol | - | aguB | -
NO3R2pp: Nitrate reductase (Menaquinol-8) (periplasm) | 2 H+ [cytosol] + Menaquinol 8 [cytosol] + Nitrate [cytosol] → H2O [cytosol] + 2 H+ [periplasm] + Menaquinone 8 [cytosol] + Nitrite [cytosol] | several | - | (narI-1 and narG-1 and narC-1 and narH-1 and narJ) or (narI-2 and narG-2 and narC-2 and narH-2 and narJ) | -
NO3R3pp: Nitrate reductase (Cytochrome c) periplasmic | 2 Ferrocytochrome C [cytosol] + 4 H+ [cytosol] + Nitrate [cytosol] → 2 Ferricytochrome c [cytosol] + H2O [cytosol] + 2 H+ [periplasm] + Nitrite [cytosol] | several | - | (narI-1 and narG-1 and narC-1 and narH-1 and narJ) or (narI-2 and narG-2 and narC-2 and narH-2 and narJ) | -
NORRDX: Nitric oxide reductase (rubredoxin) | 2 H+ + 2 Nitric oxide + 2 Rubredoxin reduced → H2O + Nitrous oxide + 2 Rubredoxin oxidized | cytosol | - | (Gmet_3171 and roo) or (Gmet_3241 and roo) | -
N2OR: Nitrous oxide reductase (nadh) | H+ + Nitrous oxide + Nicotinamide adenine dinucleotide - reduced → H2O + Nitrogen + Nicotinamide adenine dinucleotide | cytosol | 1.7.99.6 | hcp | -
NIT1b: Nitrogenase | 16 ATP + 4 Ferredoxin (reduced form 4:2) + 16 H2O + Nitrogen → 16 ADP + 4 Ferredoxin (oxidized form 4:2) + H2 + 6 H+ + 2 Ammonium + 16 Phosphate | cytosol | - | nifK and nifEN and nifB and fdxN and nifD and nifH and nifX | -
NORZpp: Nitric Oxide reductase (cytochrome b) periplasmic | Menaquinol 8 [cytosol] + 2 Nitric oxide [periplasm] → H2O [periplasm] + Menaquinone 8 [cytosol] + Nitrous oxide [periplasm] | several | - | norZ | -
NPPDO: 2-nitropropane dioxygenase | 2 2-Nitropropane + O2 → 2 Acetone + 2 H+ + 2 Nitrite | cytosol | 1.13.11.32, 1.13.12.16 | Gmet_1293 | -
NTRIR4pp: Nitrite Reductase (Menaquinole-8, periplasm) | 2 H+ [periplasm] + 3 Menaquinol 8 [cytosol] + Nitrite [periplasm] → 2 H2O [periplasm] + 3 Menaquinone 8 [cytosol] + Ammonium [periplasm] | several | - | (nrfA-1 and nrfH) or (nrfA-2 and nrfH) | -
NTRIRfcpp: Nitrite reductase (cytochrome) periplasmic | 8 H+ + Nitrite + 6 Periplasmic cytochromes c type - reduced → 2 H2O + Ammonium + 6 Periplasmic cytochromes c type oxidized | periplasm | - | nrfA-1 or nrfA-2 | -

Genes: aguA, aguB, hcp, nifK, nifEN, nifB, fdxN, nifD, nifH, nifX, narI-1, narG-1, narC-1, narH-1, narJ, narI-2, narG-2, narC-2, narH-2, Gmet_3171, roo, Gmet_3241, norZ, Gmet_1293, nrfA-1, nrfH, nrfA-2